A KEGG organism pathway
Organism: Blattabacterium sp. BPLAN (Periplaneta americana) (Prokaryotes > Bacteria > Bacteroidota > Blattabacterium)
Genes are placed on KEGG's reference pathway by orthology. The organism may not use every step.

## Reaction sequence 1
(1) D-Fructose 6-phosphate + D-Glyceraldehyde 3-phosphate <=> D-Erythrose 4-phosphate + D-Xylulose 5-phosphate (R01067, EC 2.2.1.1). Catalysed by transketolase: BPLAN_238, BPLAN_239.
(2) D-Erythrose 4-phosphate + D-Fructose 6-phosphate <=> Sedoheptulose 7-phosphate + D-Glyceraldehyde 3-phosphate. Sedoheptulose 7-phosphate + D-Glyceraldehyde 3-phosphate <=> D-Erythrose 4-phosphate + D-Fructose 6-phosphate (R08575, EC 2.2.1.2). Catalysed by transaldolase: fsaA (BPLAN_422).
(3) Sedoheptulose 7-phosphate + D-Glyceraldehyde 3-phosphate <=> D-Ribose 5-phosphate + D-Xylulose 5-phosphate (R01641, EC 2.2.1.1). Catalysed by transketolase: BPLAN_238, BPLAN_239.
(4) D-Xylulose 5-phosphate <=> D-Ribulose 5-phosphate. D-Ribulose 5-phosphate <=> D-Xylulose 5-phosphate (R01529, EC 5.1.3.1). Catalysed by ribulose-phosphate 3-epimerase: rpe (BPLAN_293).
(5) D-Ribulose 5-phosphate <=> D-Ribose 5-phosphate. D-Ribose 5-phosphate <=> D-Ribulose 5-phosphate (R01056, EC 5.3.1.6). Catalysed by ribose 5-phosphate isomerase B: rpiB (BPLAN_345).

## Reaction sequence 2 (genes listed for only part of it)
(1) CO2 + D-Ribulose 1,5-bisphosphate <=> 3-Phospho-D-glycerate. Reaction R00024. No gene is listed for this step.
(2) 3-Phospho-D-glycerate <=> 3-Phospho-D-glyceroyl phosphate. ATP + 3-Phospho-D-glycerate <=> ADP + 3-Phospho-D-glyceroyl phosphate (R01512, EC 2.7.2.3). Catalysed by phosphoglycerate kinase: pgk (BPLAN_346).
(3) 3-Phospho-D-glyceroyl phosphate <=> D-Glyceraldehyde 3-phosphate. D-Glyceraldehyde 3-phosphate + Orthophosphate + NAD+ <=> 3-Phospho-D-glyceroyl phosphate + NADH + H+ (R01061, EC 1.2.1.12). Catalysed by glyceraldehyde 3-phosphate dehydrogenase (phosphorylating): gapA (BPLAN_590).
(4) D-Glyceraldehyde 3-phosphate <=> Glycerone phosphate (R01015, EC 5.3.1.1). Catalysed by triosephosphate isomerase (TIM): tpiA (BPLAN_531).
(5) D-Glyceraldehyde 3-phosphate + Glycerone phosphate <=> D-Fructose 1,6-bisphosphate. D-Fructose 1,6-bisphosphate <=> Glycerone phosphate + D-Glyceraldehyde 3-phosphate (R01068, EC 4.1.2.13). Catalysed by fructose-bisphosphate aldolase, class II: fbaA (BPLAN_163).
(6) D-Fructose 1,6-bisphosphate <=> D-Fructose 6-phosphate. D-Fructose 1,6-bisphosphate + H2O <=> D-Fructose 6-phosphate + Orthophosphate (R00762, EC 3.1.3.11). Catalysed by fructose-1,6-bisphosphatase I: fbp (BPLAN_130).
(7) D-Fructose 6-phosphate + D-Glyceraldehyde 3-phosphate <=> D-Erythrose 4-phosphate + D-Xylulose 5-phosphate. Reaction R01067 (BPLAN_238, BPLAN_239), as in step 1 of reaction sequence 1.
(8) D-Erythrose 4-phosphate + Glycerone phosphate <=> Sedoheptulose 1,7-bisphosphate. Sedoheptulose 1,7-bisphosphate <=> Glycerone phosphate + D-Erythrose 4-phosphate (R01829, EC 4.1.2.13). Catalysed by fructose-bisphosphate aldolase, class II: fbaA.
(9) From the product of step 7: D-Erythrose 4-phosphate + D-Fructose 6-phosphate <=> Sedoheptulose 7-phosphate + D-Glyceraldehyde 3-phosphate. Reaction R08575 (fsaA), as in step 2 of reaction sequence 1.
(10) From the product of step 8: Sedoheptulose 1,7-bisphosphate <=> Sedoheptulose 7-phosphate. Reaction R01845. No gene is listed for this step.
(11) Sedoheptulose 7-phosphate + D-Glyceraldehyde 3-phosphate <=> D-Ribose 5-phosphate + D-Xylulose 5-phosphate. Reaction R01641 (BPLAN_238, BPLAN_239), as in step 3 of reaction sequence 1.
(12) D-Ribose 5-phosphate <=> D-Ribulose 5-phosphate. Reaction R01056 (rpiB), as in step 5 of reaction sequence 1.
(13) From the product of step 11: D-Xylulose 5-phosphate <=> D-Ribulose 5-phosphate. Reaction R01529 (rpe), as in step 4 of reaction sequence 1.
(14) D-Ribulose 5-phosphate <=> D-Ribulose 1,5-bisphosphate. Reaction R01523. No gene is listed for this step.

## Further reactions
  Acetyl-CoA <=> Malonyl-CoA. ATP + Acetyl-CoA + HCO3- <=> ADP + Orthophosphate + Malonyl-CoA (R00742, EC 6.4.1.2). Catalysed by acetyl-CoA carboxylase, biotin carboxylase subunit: accC (BPLAN_123); acetyl-CoA carboxylase carboxyl transferase subunit alpha: accA (BPLAN_479); acetyl-CoA carboxylase carboxyl transferase subunit beta: accD (BPLAN_162); acetyl-CoA carboxylase biotin carboxyl carrier protein: accB (BPLAN_124).
  Succinate <=> Fumarate. Quinone + Succinate <=> Hydroquinone + Fumarate (R02164, EC 1.3.5.1). Catalysed by succinate dehydrogenase flavoprotein subunit: sdhA (BPLAN_481); succinate dehydrogenase iron-sulfur subunit: sdhB (BPLAN_480); succinate dehydrogenase cytochrome b subunit: sdhC (BPLAN_482).
  Fumarate <=> (S)-Malate. (S)-Malate <=> Fumarate + H2O (R01082, EC 4.2.1.2). Catalysed by fumarate hydratase, class II: fumC (BPLAN_105).
  Oxaloacetate <=> (S)-Malate. (S)-Malate + NAD+ <=> Oxaloacetate + NADH + H+ (R00342, EC 1.1.1.37). Catalysed by malate dehydrogenase: mdh (BPLAN_024).
  Succinate <=> Succinyl-CoA. ATP + Succinate + CoA <=> ADP + Orthophosphate + Succinyl-CoA (R00405, EC 6.2.1.5). Catalysed by succinyl-CoA synthetase alpha subunit: sucD (BPLAN_594); succinyl-CoA synthetase beta subunit: sucC (BPLAN_049).
  2-Oxoglutarate <=> L-Glutamate. L-Glutamate + NADP+ + H2O <=> 2-Oxoglutarate + Ammonia + NADPH + H+ (R00248, EC 1.4.1.3). Catalysed by glutamate dehydrogenase (NAD(P)+): gdhA (BPLAN_514).
  5-Oxopentanoate <=> Glutarate. 5-Oxopentanoate + NAD+ + H2O <=> Glutarate + NADH + H+ (R02401, EC 1.2.1.20). Catalysed by succinate-semialdehyde dehydrogenase / glutarate-semialdehyde dehydrogenase: sad (BPLAN_519).
  2-Phospho-D-glycerate <=> Phosphoenolpyruvate. 2-Phospho-D-glycerate <=> Phosphoenolpyruvate + H2O (R00658, EC 4.2.1.11). Catalysed by enolase 1/2/3: eno (BPLAN_372).
  10-Formyltetrahydrofolate <=> 5,10-Methenyltetrahydrofolate. 5,10-Methenyltetrahydrofolate + H2O <=> 10-Formyltetrahydrofolate + H+ (R01655, EC 3.5.4.9). Catalysed by methylenetetrahydrofolate dehydrogenase (NADP+) / methenyltetrahydrofolate cyclohydrolase: folD (BPLAN_198).
  5,10-Methenyltetrahydrofolate <=> 5,10-Methylenetetrahydrofolate. 5,10-Methylenetetrahydrofolate + NADP+ <=> 5,10-Methenyltetrahydrofolate + NADPH (R01220, EC 1.5.1.5). Catalysed by methylenetetrahydrofolate dehydrogenase (NADP+) / methenyltetrahydrofolate cyclohydrolase: folD.
  5,10-Methylenetetrahydrofolate <=> 5-Methyltetrahydrofolate. 5-Methyltetrahydrofolate + NAD+ <=> 5,10-Methylenetetrahydrofolate + NADH + H+ (R07168, EC 1.5.1.54). Catalysed by methylenetetrahydrofolate reductase (NADH): metF (BPLAN_195).
  (2R)-3-Sulfolactate <=> 3-Sulfopyruvate. (2R)-3-Sulfolactate + NAD+ <=> 3-Sulfopyruvate + NADH + H+ (R07136, EC 1.1.1.37). Catalysed by malate dehydrogenase: mdh.
  L-Aspartate <=> 4-Phospho-L-aspartate. ATP + L-Aspartate <=> ADP + 4-Phospho-L-aspartate (R00480, EC 2.7.2.4). Catalysed by bifunctional aspartokinase / homoserine dehydrogenase 1: thrA (BPLAN_138).
  4-Phospho-L-aspartate <=> L-Aspartate 4-semialdehyde. L-Aspartate 4-semialdehyde + Orthophosphate + NADP+ <=> 4-Phospho-L-aspartate + NADPH + H+ (R02291, EC 1.2.1.11). Catalysed by aspartate-semialdehyde dehydrogenase: asd (BPLAN_342).
  Oxaloacetate <=> Phosphoenolpyruvate. ATP + Oxaloacetate <=> ADP + Phosphoenolpyruvate + CO2 (R00341, EC 4.1.1.49). Catalysed by phosphoenolpyruvate carboxykinase (ATP): pck (BPLAN_557).
  (S)-Malate <=> Pyruvate + CO2. (S)-Malate + NADP+ <=> Pyruvate + CO2 + NADPH + H+ (R00216, EC 1.1.1.40). Catalysed by malate dehydrogenase (oxaloacetate-decarboxylating)(NADP+): maeB (BPLAN_230).
  3'-Phosphoadenylyl sulfate <=> Sulfite. Thioredoxin + 3'-Phosphoadenylyl sulfate <=> Thioredoxin disulfide + Sulfite + Adenosine 3',5'-bisphosphate (R02021, EC 1.8.4.8). Catalysed by phosphoadenosine phosphosulfate reductase: cysH (BPLAN_364).
  Sulfite <=> Hydrogen sulfide. Hydrogen sulfide + 3 NADP+ + 3 H2O <=> Sulfite + 3 NADPH + 3 H+ (R00858, EC 1.8.1.2). Catalysed by sulfite reductase (NADPH) flavoprotein alpha-component: cysJ (BPLAN_359).
  Pyruvate <=> Acetyl-CoA. Pyruvate + CoA + NAD+ <=> Acetyl-CoA + CO2 + NADH + H+ (R00209, EC 1.2.1.104). Catalysed by pyruvate dehydrogenase E1 component subunit alpha: acoA (BPLAN_536); pyruvate dehydrogenase E1 component subunit beta: pdhB (BPLAN_194); dihydrolipoyl dehydrogenase: lpdA (BPLAN_421), lpdA (BPLAN_486); pyruvate dehydrogenase E2 component (dihydrolipoyllysine-residue acetyltransferase): aceF (BPLAN_537).
  Succinate semialdehyde <=> Succinate. Succinate semialdehyde + NAD+ + H2O <=> Succinate + NADH + H+ (R00713, EC 1.2.1.16). Catalysed by succinate-semialdehyde dehydrogenase / glutarate-semialdehyde dehydrogenase: sad.
  Succinate semialdehyde <=> Succinate. Succinate semialdehyde + NADP+ + H2O <=> Succinate + NADPH + H+ (R00714, EC 1.2.1.16, 1.2.1.79). Catalysed by succinate-semialdehyde dehydrogenase / glutarate-semialdehyde dehydrogenase: sad.
  L-Glutamate <=> 2-Oxoglutarate. L-Glutamate + NAD+ + H2O <=> 2-Oxoglutarate + Ammonia + NADH + H+ (R00243, EC 1.4.1.3). Catalysed by glutamate dehydrogenase (NAD(P)+): gdhA.
  2-Oxoglutarate <=> Succinyl-CoA. 2-Oxoglutarate + CoA + NAD+ <=> Succinyl-CoA + CO2 + NADH + H+ (R08549, EC 1.2.1.105). Catalysed by 2-oxoglutarate dehydrogenase E1 component: kgd (BPLAN_044); dihydrolipoyl dehydrogenase: lpdA; 2-oxoglutarate dehydrogenase E2 component (dihydrolipoamide succinyltransferase): sucB (BPLAN_005), sucB (BPLAN_045).
  L-Glutamate <=> L-Glutamyl-tRNA(Glu). tRNA(Glu) + L-Glutamate + ATP <=> L-Glutamyl-tRNA(Glu) + Diphosphate + AMP (R05578, EC 6.1.1.17). Catalysed by glutamyl-tRNA synthetase: gltX (BPLAN_304).
  Porphobilinogen <=> Hydroxymethylbilane. 4 Porphobilinogen + H2O <=> Hydroxymethylbilane + 4 Ammonia (R00084, EC 2.5.1.61). Catalysed by hydroxymethylbilane synthase: hemC (BPLAN_067).
  Hydroxymethylbilane <=> Uroporphyrinogen III. Hydroxymethylbilane <=> Uroporphyrinogen III + H2O (R03165, EC 4.2.1.75). Catalysed by uroporphyrinogen-III synthase: BPLAN_350.
  Uroporphyrinogen III <=> Precorrin 2. 2 S-Adenosyl-L-methionine + Uroporphyrinogen III <=> 2 S-Adenosyl-L-homocysteine + Precorrin 2 (R03194, EC 2.1.1.107). Catalysed by uroporphyrin-III C-methyltransferase: cysG (BPLAN_360).
  3-Phospho-D-glycerate <=> 3-Phosphonooxypyruvate. 3-Phospho-D-glycerate + NAD+ <=> 3-Phosphonooxypyruvate + NADH + H+ (R01513, EC 1.1.1.95). Catalysed by D-3-phosphoglycerate dehydrogenase / 2-oxoglutarate reductase: serA (BPLAN_357).
  D-Ribose 5-phosphate <=> 5-Phospho-alpha-D-ribose 1-diphosphate. ATP + D-Ribose 5-phosphate <=> AMP + 5-Phospho-alpha-D-ribose 1-diphosphate (R01049, EC 2.7.6.1). Catalysed by ribose-phosphate pyrophosphokinase: prsA (BPLAN_142).
  L-Serine <=> O-Acetyl-L-serine. L-Serine + Acetyl-CoA <=> O-Acetyl-L-serine + CoA (R00586, EC 2.3.1.30). Catalysed by serine O-acetyltransferase: cysE (BPLAN_362).
  Hydrogen sulfide + O-Acetyl-L-serine <=> Acetate + L-Cysteine. O-Acetyl-L-serine + Hydrogen sulfide <=> L-Cysteine + Acetate (R00897, EC 2.5.1.47). Catalysed by cysteine synthase: cysK (BPLAN_361).
  2-Phospho-D-glycerate <=> 3-Phospho-D-glycerate (R01518, EC 5.4.2.12). Catalysed by 2,3-bisphosphoglycerate-independent phosphoglycerate mutase: gpmM (BPLAN_405).
  L-Aspartate 4-semialdehyde <=> (2S,4S)-4-Hydroxy-2,3,4,5-tetrahydrodipicolinate. L-Aspartate 4-semialdehyde + Pyruvate <=> (2S,4S)-4-Hydroxy-2,3,4,5-tetrahydrodipicolinate + H2O (R10147, EC 4.3.3.7). Catalysed by 4-hydroxy-tetrahydrodipicolinate synthase: dapA (BPLAN_426).
  Urea <=> HCO3- + Ammonia. Urea + 2 H2O <=> HCO3- + 2 Ammonia (R13420, EC 3.5.1.5). Catalysed by urease subunit alpha: ureC (BPLAN_136); urease subunit gamma/beta: ureA (BPLAN_137).
  3'-Phosphoadenylyl sulfate <=> Adenylyl sulfate. 3'-Phosphoadenylyl sulfate + H2O <=> Adenylyl sulfate + Orthophosphate (R00508, EC 3.1.3.7). Catalysed by bifunctional oligoribonuclease and PAP phosphatase NrnA: BPLAN_170.
  D-Fructose 1-phosphate <=> Glycerone phosphate. D-Fructose 1-phosphate <=> Glycerone phosphate + D-Glyceraldehyde (R02568, EC 4.1.2.13). Catalysed by fructose-bisphosphate aldolase, class II: fbaA.
  Pyridoxamine <=> Pyridoxal. Pyridoxamine + H2O + Oxygen <=> Pyridoxal + Ammonia + Hydrogen peroxide (R01710, EC 1.4.3.5). Catalysed by pyridoxamine 5'-phosphate oxidase: pdxH (BPLAN_583).
  Pyridoxine <=> Pyridoxal. Pyridoxine + Oxygen <=> Pyridoxal + Hydrogen peroxide (R01711, EC 1.4.3.5). Catalysed by pyridoxamine 5'-phosphate oxidase: pdxH.
  L-Homoserine <=> O-Phospho-L-homoserine. ATP + L-Homoserine <=> ADP + O-Phospho-L-homoserine (R01771, EC 2.7.1.39). Catalysed by homoserine kinase: thrB (BPLAN_139).
  O-Phospho-L-homoserine <=> L-Threonine. O-Phospho-L-homoserine + H2O <=> L-Threonine + Orthophosphate (R01466, EC 4.2.3.1). Catalysed by threonine synthase: thrC (BPLAN_140).
  L-Homoserine <=> L-Aspartate 4-semialdehyde. L-Homoserine + NAD+ <=> L-Aspartate 4-semialdehyde + NADH + H+ (R01773, EC 1.1.1.3). Catalysed by bifunctional aspartokinase / homoserine dehydrogenase 1: thrA.
  L-Homoserine <=> L-Aspartate 4-semialdehyde. L-Homoserine + NADP+ <=> L-Aspartate 4-semialdehyde + NADPH + H+ (R01775, EC 1.1.1.3). Catalysed by bifunctional aspartokinase / homoserine dehydrogenase 1: thrA.
  LL-2,6-Diaminoheptanedioate <=> meso-2,6-Diaminoheptanedioate (R02735, EC 5.1.1.7). Catalysed by diaminopimelate epimerase: dapF (BPLAN_245).
  meso-2,6-Diaminoheptanedioate <=> L-Lysine. meso-2,6-Diaminoheptanedioate <=> L-Lysine + CO2 (R00451, EC 4.1.1.20). Catalysed by diaminopimelate decarboxylase: lysA (BPLAN_309).
  D-Allose 6-phosphate <=> D-Allulose 6-phosphate (R09030, EC 5.3.1.6). Catalysed by ribose 5-phosphate isomerase B: rpiB.
  O-Phospho-L-serine <=> 3-Phosphonooxypyruvate. O-Phospho-L-serine + 2-Oxoglutarate <=> 3-Phosphonooxypyruvate + L-Glutamate (R04173, EC 2.6.1.52). Catalysed by phosphoserine aminotransferase: serC (BPLAN_212).
  2,3,4,5-Tetrahydrodipicolinate <=> (2S,4S)-4-Hydroxy-2,3,4,5-tetrahydrodipicolinate. 2,3,4,5-Tetrahydrodipicolinate + NAD+ + H2O <=> (2S,4S)-4-Hydroxy-2,3,4,5-tetrahydrodipicolinate + NADH + H+ (R04198, EC 1.17.1.8). Catalysed by 4-hydroxy-tetrahydrodipicolinate reductase: dapB (BPLAN_090).
  2,3,4,5-Tetrahydrodipicolinate <=> (2S,4S)-4-Hydroxy-2,3,4,5-tetrahydrodipicolinate. 2,3,4,5-Tetrahydrodipicolinate + NADP+ + H2O <=> (2S,4S)-4-Hydroxy-2,3,4,5-tetrahydrodipicolinate + NADPH + H+ (R04199, EC 1.17.1.8). Catalysed by 4-hydroxy-tetrahydrodipicolinate reductase: dapB.
  2,3,4,5-Tetrahydrodipicolinate <=> N-Succinyl-2-L-amino-6-oxoheptanedioate. Succinyl-CoA + 2,3,4,5-Tetrahydrodipicolinate + H2O <=> CoA + N-Succinyl-2-L-amino-6-oxoheptanedioate (R04365, EC 2.3.1.117). Catalysed by 2,3,4,5-tetrahydropyridine-2,6-dicarboxylate N-succinyltransferase: dapD (BPLAN_173).
  N-Succinyl-LL-2,6-diaminoheptanedioate <=> N-Succinyl-2-L-amino-6-oxoheptanedioate. N-Succinyl-LL-2,6-diaminoheptanedioate + 2-Oxoglutarate <=> N-Succinyl-2-L-amino-6-oxoheptanedioate + L-Glutamate (R04475, EC 2.6.1.17). Catalysed by acetylornithine/N-succinyldiaminopimelate aminotransferase: BPLAN_012, argD (BPLAN_325).

The pathway described above: Microbial metabolism in diverse environments - Blattabacterium sp. BPLAN (Periplaneta americana)
KEGG pathway bpi01120
Class: Pathway map

## Modules complete in this genome
  Pentose phosphate pathway, non-oxidative phase, fructose-6P => ribose-5P (M00007)
